One subsystem of draft (petemeng/metagenomics-best-practices), a genome-scale metabolic model of an organism or community that the file does not name: 39 reactions and 27 genes.
The model file names no subsystems; reactions are grouped by the subsystem or pathway that their identifiers have in BiGG, VMH, KEGG or MetaCyc, so a group may be only a fragment of its pathway.

reaction | equation | compartment | EC | gene rule | PMID
3-hydroxyacyl-[acyl-carrier-protein] dehydratase (n-C8:0) | (R)-3-Hydroxyoctanoyl-[acyl-carrier protein] => H2O + Trans-Oct-2-enoyl-[acyl-carrier protein] | cytosol | 2.3.1.-, 2.3.1.85, 2.3.1.86, 4.2.1.58, 4.2.1.59, 4.2.1.61 | TRUNC_100__k141_38121_33 | -
Enoyl-[acyl-carrier-protein] reductase (NADH) (n-C8:0) | H+ + NADH + Trans-Oct-2-enoyl-[acyl-carrier protein] => NAD+ + Octanoyl-ACP (n-C8:0ACP) | cytosol | 2.3.1.- | TRUNC_100__k141_42102_23 | -
Fatty-acyl-ACP hydrolase | H2O + Octanoyl-ACP (n-C8:0ACP) => Acyl carrier protein + H+ + Octanoate (n-C8:0) | cytosol | 3.1.2.21 | - | -
Acyl-[acyl-carrier-protein] synthetase  (n-C14:1) | Acyl carrier protein + ATP + Tetradecenoate (n-C14:1) => AMP + Diphosphate + Cis-tetradec-7-enoyl-[acyl-carrier protein] (n-C14:1) | cytosol | 6.2.1.20 | TRUNC_100__k141_33300_20 and TRUNC_100__k141_45374_19 | -
Acyl-[acyl-carrier-protein] synthetase  (n-C16:1) | Acyl carrier protein + ATP + Hexadecenoate (n-C16:1) => AMP + Cis-hexadec-9-enoyl-[acyl-carrier protein] (n-C16:1) + Diphosphate | cytosol | - | TRUNC_100__k141_33300_20 and TRUNC_100__k141_45374_19 | -
Acyl-[acyl-carrier-protein] synthetase  (n-C12:0) | Acyl carrier protein + ATP + Dodecanoate (n-C12:0) => AMP + Dodecanoyl-ACP (n-C12:0ACP) + Diphosphate | cytosol | 6.2.1. | TRUNC_100__k141_33300_20 and TRUNC_100__k141_45374_19 | -
Acyl-[acyl-carrier-protein] synthetase  (n-C8:0) | Acyl carrier protein + ATP + Octanoate (n-C8:0) => AMP + Octanoyl-ACP (n-C8:0ACP) + Diphosphate | cytosol | 6.2.1. | TRUNC_100__k141_33300_20 and TRUNC_100__k141_45374_19 | -
Enoyl-[acyl-carrier-protein] reductase (NADPH) (n-C8:0) | H+ + NADPH + Trans-Oct-2-enoyl-[acyl-carrier protein] => NADP+ + Octanoyl-ACP (n-C8:0ACP) | cytosol | 2.3.1.86 | TRUNC_100__k141_42102_23 | -
D-alanine-D-alanine ligase (reversible) | 2 D-Alanine + ATP <=> ADP + D-Alanyl-D-alanine + H+ + Phosphate | cytosol | 6.3.2.4 | TRUNC_100__k141_13458_3 or TRUNC_100__k141_29181_32 | -
UDP-N-acetylmuramoyl-L-alanyl-D-glutamyl-meso-2,6-diaminopimeloyl-D-alanyl-D-alanine synthetase | D-Alanyl-D-alanine + ATP + UDP-N-acetylmuramoyl-L-alanyl-D-gamma-glutamyl-meso-2,6-diaminopimelate => ADP + H+ + Phosphate + UDP-N-acetylmuramoyl-L-alanyl-D-glutamyl-meso-2,6-diaminopimeloyl-D-alanyl-D-alanine | cytosol | 6.3.2.10 | TRUNC_100__k141_29181_25 | -
Phospho-N-acetylmuramoyl-pentapeptide-transferase (meso-2,6-diaminopimelate) | Undecaprenyl phosphate + UDP-N-acetylmuramoyl-L-alanyl-D-glutamyl-meso-2,6-diaminopimeloyl-D-alanyl-D-alanine => Undecaprenyl-diphospho-N-acetylmuramoyl-L-alanyl-D-glutamyl-meso-2,6-diaminopimeloyl-D-alanyl-D-alanine + UMP | cytosol | 2.7.8.13 | TRUNC_100__k141_29181_26 | -
UDP-N-acetylglucosamine-N-acetylmuramyl-(pentapeptide)pyrophosphoryl-undecaprenol N-acetylglucosamine transferase | UDP-N-acetyl-D-glucosamine + Undecaprenyl-diphospho-N-acetylmuramoyl-L-alanyl-D-glutamyl-meso-2,6-diaminopimeloyl-D-alanyl-D-alanine => H+ + Undecaprenyl-diphospho-N-acetylmuramoyl-(N-acetylglucosamine)-L-ala-D-glu-meso-2,6-diaminopimeloyl-D-ala-D-ala + UDP | cytosol | 2.4.1.227 | TRUNC_100__k141_29181_29 | -
Ethanolamine ammonia-lyase | Ethanolamine => Acetaldehyde + Ammonium | cytosol | 4.3.1.7 | - | -
Fatty-acid-CoA ligase (dodecanoate transport via vectoral Co-A coupling) | ATP [cytosol] + CoA [cytosol] + Dodecanoate (n-C12:0) [periplasm] + H+ [periplasm] => AMP [cytosol] + Dodecanoyl-CoA (n-C12:0CoA) [cytosol] + H+ [cytosol] + Diphosphate [cytosol] | several | - | TRUNC_100__k141_3299_11 | -
Fatty-acid-CoA thioesterase (dodecanoate) | Dodecanoyl-CoA (n-C12:0CoA) + H2O => CoA + Dodecanoate (n-C12:0) + H+ | cytosol | 3.1.2.2 | - | -
Fatty-acid-CoA ligase (tetradecanoate transport via vectoral Co-A coupling) | ATP [cytosol] + CoA [cytosol] + H+ [periplasm] + Tetradecanoate (n-C14:0) [periplasm] => AMP [cytosol] + H+ [cytosol] + Diphosphate [cytosol] + Tetradecanoyl-CoA (n-C14:0CoA) [cytosol] | several | - | TRUNC_100__k141_3299_11 | -
Fatty-acid-CoA ligase (tetradecenoate transport via vectoral Co-A coupling) | ATP [cytosol] + CoA [cytosol] + H+ [periplasm] + Tetradecenoate (n-C14:1) [periplasm] => AMP [cytosol] + H+ [cytosol] + Diphosphate [cytosol] + Tetradecenoyl-CoA (n-C14:1CoA) [cytosol] | several | - | TRUNC_100__k141_3299_11 | -
Fatty-acid-CoA ligase (hexadecanoate transport via vectoral Co-A coupling) | ATP [cytosol] + CoA [cytosol] + H+ [periplasm] + Hexadecanoate (n-C16:0) [periplasm] => AMP [cytosol] + H+ [cytosol] + Palmitoyl-CoA (n-C16:0CoA) [cytosol] + Diphosphate [cytosol] | several | - | TRUNC_100__k141_3299_11 | -
Fatty-acid-CoA thioesterase (hexadecanoate) | H2O + Palmitoyl-CoA (n-C16:0CoA) => CoA + H+ + Hexadecanoate (n-C16:0) | cytosol | 3.1.2.2, 3.1.2.22 | - | -
Fatty-acid-CoA ligase (hexadecenoate transport via vectoral Co-A coupling) | ATP [cytosol] + CoA [cytosol] + H+ [periplasm] + Hexadecenoate (n-C16:1) [periplasm] => AMP [cytosol] + H+ [cytosol] + Hexadecenoyl-CoA (n-C16:1CoA) [cytosol] + Diphosphate [cytosol] | several | - | TRUNC_100__k141_3299_11 | -
Fatty-acid-CoA ligase (octadecanoate transport via vectoral Co-A coupling) | ATP [cytosol] + CoA [cytosol] + H+ [periplasm] + Octadecanoate (n-C18:0) [periplasm] => AMP [cytosol] + H+ [cytosol] + Diphosphate [cytosol] + Stearoyl-CoA (n-C18:0CoA) [cytosol] | several | - | TRUNC_100__k141_3299_11 | -
Fatty-acid-CoA thioesterase (octadecanoate) | H2O + Stearoyl-CoA (n-C18:0CoA) => CoA + H+ + Octadecanoate (n-C18:0) | cytosol | 3.1.2.2 | - | -
Fatty-acid-CoA ligase (octadecenoate transport via vectoral Co-A coupling) | ATP [cytosol] + CoA [cytosol] + H+ [periplasm] + Octadecenoate (n-C18:1) [periplasm] => AMP [cytosol] + H+ [cytosol] + Octadecenoyl-CoA (n-C18:1CoA) [cytosol] + Diphosphate [cytosol] | several | - | TRUNC_100__k141_3299_11 | -
Fatty-acid-CoA ligase (octanoate transport via vectoral Co-A coupling) | ATP [cytosol] + CoA [cytosol] + H+ [periplasm] + Octanoate (n-C8:0) [periplasm] => AMP [cytosol] + H+ [cytosol] + Octanoyl-CoA (n-C8:0CoA) [cytosol] + Diphosphate [cytosol] | several | - | TRUNC_100__k141_3299_11 | -
Glucosamine-1-phosphate N-acetyltransferase | Acetyl-CoA + D-Glucosamine 1-phosphate => N-Acetyl-D-glucosamine 1-phosphate + CoA + H+ | cytosol | 2.3.1.157, 2.3.1.4 | TRUNC_100__k141_33473_20 or TRUNC_100__k141_56149_11 | -
UDP-N-acetylglucosamine diphosphorylase | N-Acetyl-D-glucosamine 1-phosphate + H+ + UTP => Diphosphate + UDP-N-acetyl-D-glucosamine | cytosol | 2.7.7.23 | TRUNC_100__k141_33473_20 or TRUNC_100__k141_56149_11 | -
UDP-N-acetylglucosamine 1-carboxyvinyltransferase | Phosphoenolpyruvate + UDP-N-acetyl-D-glucosamine => Phosphate + UDP-N-acetyl-3-O-(1-carboxyvinyl)-D-glucosamine | cytosol | 2.5.1.7 | TRUNC_100__k141_32645_30 | -
UDP-N-acetylenolpyruvoylglucosamine reductase | H+ + NADPH + UDP-N-acetyl-3-O-(1-carboxyvinyl)-D-glucosamine => NADP+ + UDP-N-acetylmuramate | cytosol | 1.3.1.98 | TRUNC_100__k141_21507_35 or TRUNC_100__k141_29181_31 | -
UDP-N-acetylmuramoyl-L-alanine synthetase | L-Alanine + ATP + UDP-N-acetylmuramate => ADP + H+ + Phosphate + UDP-N-acetylmuramoyl-L-alanine | cytosol | 6.3.2.8 | TRUNC_100__k141_29181_30 or TRUNC_100__k141_42102_11 | -
UDP-N-acetylmuramoyl-L-alanyl-D-glutamate synthetase | ATP + D-Glutamate + UDP-N-acetylmuramoyl-L-alanine => ADP + H+ + Phosphate + UDP-N-acetylmuramoyl-L-alanyl-D-glutamate | cytosol | 6.3.2.9 | TRUNC_100__k141_29181_27 | -
UDP-N-acetylmuramoyl-L-alanyl-D-glutamyl-meso-2,6-diaminopimelate synthetase | Meso-2,6-Diaminoheptanedioate + ATP + UDP-N-acetylmuramoyl-L-alanyl-D-glutamate => ADP + H+ + Phosphate + UDP-N-acetylmuramoyl-L-alanyl-D-gamma-glutamyl-meso-2,6-diaminopimelate | cytosol | 6.3.2.13 | TRUNC_100__k141_29181_24 | -
UTP-glucose-1-phosphate uridylyltransferase (irreversible) | D-Glucose 1-phosphate + H+ + UTP => Diphosphate + UDPglucose | cytosol | 2.7.7.64, 2.7.7.9 | TRUNC_100__k141_50134_142 | -
Glutamine-fructose-6-phosphate transaminase | D-Fructose 6-phosphate + L-Glutamine => D-Glucosamine 6-phosphate + L-Glutamate | cytosol | 2.6.1.16 | TRUNC_100__k141_33473_21 | -
Phosphoglucosamine mutase | D-Glucosamine 1-phosphate <=> D-Glucosamine 6-phosphate | cytosol | 5.4.2.10 | TRUNC_100__k141_29874_32 or TRUNC_100__k141_48689_11 | -
Glutamate racemase | D-Glutamate <=> L-Glutamate | cytosol | 5.1.1.3 | TRUNC_100__k141_23338_52 | -
Undecaprenyl-diphosphatase | H2O + Undecaprenyl diphosphate => H+ + Phosphate + Undecaprenyl phosphate | cytosol | - | TRUNC_100__k141_20443_77 | -
GDP-mannose phyrophosphatase | GDP-D-mannose + H2O => GMP + 2 H+ + D-Mannose 1-phosphate | cytosol | 3.6.1.-, 3.6.1.21 | - | -
Mannose-1-phosphate guanylyltransferase (GDP) | GDP + H+ + D-Mannose 1-phosphate => GDP-D-mannose + Phosphate | cytosol | 2.7.7.22 | TRUNC_100__k141_33473_2 or TRUNC_100__k141_56029_23 | -
Boundary reactions, extracellular space, leaves the system: Undecaprenyl phosphate.

Subsystem: Cell Envelope Biosynthesis